One subsystem of C_comes_ATCC27758 (cumbof/muODE), a genome-scale metabolic model of an organism or community that the file does not name: 6 reactions and 1 gene.

1. alanine racemase, EC 5.1.1.10, 5.1.1.1
   L-Alanine ⇌ D-Alanine  (cytosol)
   Genes: NZ_DS499516_1_235
   KEGG R00401; MetaNetX MNXR95693

2. glutamine racemase, EC 5.1.1.10, 5.1.1.1
   L-Glutamine ⇌ D-Glutamine  (cytosol)
   Genes: NZ_DS499516_1_235
   KEGG R00579; MetaNetX MNXR106589

3. serine racemase, EC 5.1.1.10, 5.1.1.1
   L-Serine ⇌ D-Serine  (cytosol)
   Genes: NZ_DS499516_1_235
   KEGG R00589; MetaNetX MNXR104348

4. ornithine racemase, EC 5.1.1.10, 5.1.1.1
   Ornithine ⇌ D-Ornithine  (cytosol)
   Genes: NZ_DS499516_1_235
   KEGG R00672; MetaNetX MNXR106636

5. 2-Amino-3-mercaptopropionic acid racemase, EC 5.1.1.10, 5.1.1.1
   L-Cysteine ⇌ D-Cysteine  (cytosol)
   Genes: NZ_DS499516_1_235
   KEGG R00903; MetaNetX MNXR106740

6. amino-acid racemase, EC 5.1.1.10, 5.1.1.1
   L-Amino acid ⇌ D-Amino acid  (cytosol)
   Genes: NZ_DS499516_1_235
   KEGG R01265; MetaNetX MNXR106895

Subsystem: PWY-8072